One subsystem of workspaceFinalTests12thSep (franciscozorrilla/Chalmers-iGEM2018), a genome-scale metabolic model of an organism or community that the file does not name: 38 reactions and 15 genes.

1. Acyl Coenzyme A Oxidase, EC 1.3.3.6
   hexacosenoyl-CoA + O2 -> H2O2 + trans,cis-2,17-hexacosadienoyl-CoA  (system)
   Genes: ACOX3 or ACOX1

2. Enoyl Coenzyme A Hydratase, EC 4.2.1.17
   H2O + trans,cis-2,17-hexacosadienoyl-CoA -> 3(S)-hydroxy-hexacosenoyl-CoA  (system)
   Genes: EHHADH

3. 3-Hydroxyacyl Coenzyme A Dehydrogenase, EC 1.1.1.35, 1.1.1.211
   3(S)-hydroxy-hexacosenoyl-CoA + NAD+ -> 3-oxo-hexacosenoyl-CoA + H+ + NADH  (system)
   Genes: EHHADH or HSD17B4

4. Acetyl Coenzyme A C-Acyltransferase, EC 2.3.1.16
   3-oxo-hexacosenoyl-CoA + CoA -> (15Z)-tetracosenoyl-CoA + acetyl-CoA  (system)
   Genes: ACAA1 or MYO5B

5. Acyl Coenzyme A Oxidase, EC 1.3.3.6
   (15Z)-tetracosenoyl-CoA + O2 -> H2O2 + trans,cis-2,15-tetracosadienoyl-CoA  (system)
   Genes: ACOX3 or ACOX1

6. Enoyl Coenzyme A Hydratase, EC 4.2.1.17
   H2O + trans,cis-2,15-tetracosadienoyl-CoA -> 3(S)-hydroxy-cis-15-tetracosaenoyl-CoA  (system)
   Genes: EHHADH

7. 3-Hydroxyacyl Coenzyme A Dehydrogenase, EC 1.1.1.35, 1.1.1.211
   3(S)-hydroxy-cis-15-tetracosaenoyl-CoA + NAD+ -> 3-oxo-cis-15-tetracosaenoyl-CoA + H+ + NADH  (system)
   Genes: EHHADH or HSD17B4

8. Acetyl Coenzyme A C-Acyltransferase, EC 2.3.1.16
   3-oxo-cis-15-tetracosaenoyl-CoA + CoA -> (13Z)-docosenoyl-CoA + acetyl-CoA  (system)
   Genes: ACAA1 or MYO5B

9. Acyl Coenzyme A Oxidase, EC 1.3.3.6
   (13Z)-docosenoyl-CoA + O2 -> H2O2 + trans,cis-2,13-docosadienoyl-CoA  (system)
   Genes: ACOX3 or ACOX1

10. Enoyl Coenzyme A Hydratase, EC 4.2.1.17
   H2O + trans,cis-2,13-docosadienoyl-CoA -> 3(S)-hydroxy-13-cis-docosenoyl-CoA  (system)
   Genes: HADHA or ECHS1 or EHHADH

11. 3-Hydroxyacyl Coenzyme A Dehydrogenase, EC 1.1.1.211, 1.1.1.35
   3(S)-hydroxy-13-cis-docosenoyl-CoA + NAD+ -> 3-oxo-13cis-docosenoyl-CoA + H+ + NADH  (system)
   Genes: EHHADH or HSD17B4 or HSD17B10 or HADHA or HADH

12. Acetyl Coenzyme A C-Acyltransferase, EC 1.1.1.211, 2.3.1.16
   3-oxo-13cis-docosenoyl-CoA + CoA -> (11Z)-eicosenoyl-CoA + acetyl-CoA  (system)
   Genes: ACAA1 or MYO5B or HADHA or HADHB or ACAA2

13. Acyl Coenzyme A Oxidase, EC 1.3.3.6
   (11Z)-eicosenoyl-CoA + O2 -> H2O2 + trans,cis-2,11-eicosadienoyl-CoA  (system)
   Genes: ACOX3 or ACOX1

14. Enoyl Coenzyme A Hydratase, EC 4.2.1.17
   H2O + trans,cis-2,11-eicosadienoyl-CoA -> 3(S)-hydroxy-11-cis-eicosenoyl-CoA  (system)
   Genes: HADHA or ECHS1 or EHHADH

15. 3-Hydroxyacyl Coenzyme A Dehydrogenase, EC 1.1.1.211, 1.1.1.35
   3(S)-hydroxy-11-cis-eicosenoyl-CoA + NAD+ -> 3-oxo-11-cis-eicosenoyl-CoA + H+ + NADH  (system)
   Genes: EHHADH or HSD17B4 or HSD17B10 or HADHA or HADH

16. Acetyl Coenzyme A C-Acyltransferase, EC 1.1.1.211, 2.3.1.16
   3-oxo-11-cis-eicosenoyl-CoA + CoA -> acetyl-CoA + oleoyl-CoA  (system)
   Genes: ACAA1 or MYO5B or HADHA or HADHB or ACAA2

17. Acyl Coenzyme A Oxidase, EC 1.3.3.6
   O2 + oleoyl-CoA -> H2O2 + trans,cis-octadeca-2,9-dienoyl-CoA  (system)
   Genes: ACOX3 or ACOX1

18. Enoyl Coenzyme A Hydratase, EC 4.2.1.17
   H2O + trans,cis-octadeca-2,9-dienoyl-CoA -> (S)-3-hydroxyoleyleoyl-CoA  (system)
   Genes: HADHA or ECHS1 or EHHADH

19. 3-Hydroxyacyl Coenzyme A Dehydrogenase, EC 1.1.1.211, 1.1.1.35
   (S)-3-hydroxyoleyleoyl-CoA + NAD+ -> 3-oxooleoyl-CoA + H+ + NADH  (system)
   Genes: EHHADH or HSD17B4 or HSD17B10 or HADHA or HADH

20. Acetyl Coenzyme A C-Acyltransferase, EC 1.1.1.211, 2.3.1.16
   3-oxooleoyl-CoA + CoA -> 7-hexadecenoyl-CoA + acetyl-CoA  (system)
   Genes: ACAA1 or MYO5B or HADHA or HADHB or ACAA2

21. Acyl Coenzyme A Oxidase, EC 1.3.3.6
   7-hexadecenoyl-CoA + O2 -> H2O2 + trans,cis-hexadeca-2,7-dienoyl-CoA  (system)
   Genes: ACOX3 or ACOX1

22. Enoyl Coenzyme A Hydratase, EC 4.2.1.17
   H2O + trans,cis-hexadeca-2,7-dienoyl-CoA -> (S)-3-hydroxy-7-hexadecenoyl-CoA  (system)
   Genes: HADHA or ECHS1 or EHHADH

23. 3-Hydroxyacyl Coenzyme A Dehydrogenase, EC 1.1.1.211, 1.1.1.35
   (S)-3-hydroxy-7-hexadecenoyl-CoA + NAD+ -> 3-oxo-7-hexadecenoyl-CoA + H+ + NADH  (system)
   Genes: EHHADH or HSD17B4 or HSD17B10 or HADHA or HADH

24. Acetyl Coenzyme A C-Acyltransferase, EC 1.1.1.211, 2.3.1.16
   3-oxo-7-hexadecenoyl-CoA + CoA -> 5-tetradecenoyl-CoA + acetyl-CoA  (system)
   Genes: ACAA1 or MYO5B or HADHA or HADHB or ACAA2

25. Acyl Coenzyme A Oxidase, EC 1.3.3.6
   5-tetradecenoyl-CoA + O2 -> H2O2 + trans,cis-myristo-2,5-dienoyl-CoA  (system)
   Genes: ACOX3 or ACOX1

26. Enoyl Coenzyme A Hydratase, EC 4.2.1.17
   H2O + trans,cis-myristo-2,5-dienoyl-CoA -> cis-(3S)-hydroxytetradec-5-enoyl-CoA  (system)
   Genes: HADHA or ECHS1 or EHHADH

27. 3-Hydroxyacyl Coenzyme A Dehydrogenase, EC 1.1.1.211, 1.1.1.35
   cis-(3S)-hydroxytetradec-5-enoyl-CoA + NAD+ -> 3-oxomyrist-5-enoyl-CoA + H+ + NADH  (system)
   Genes: EHHADH or HSD17B4 or HSD17B10 or HADHA or HADH

28. Acetyl Coenzyme A C-Acyltransferase, EC 1.1.1.211, 2.3.1.16
   3-oxomyrist-5-enoyl-CoA + CoA -> (3Z)-dodecenoyl-CoA + acetyl-CoA  (system)
   Genes: ACAA1 or MYO5B or HADHA or HADHB or ACAA2

29. HMR_3355, EC 5.3.3.-, 5.3.3.8
   (2E)-dodecenoyl-CoA <-> (3Z)-dodecenoyl-CoA  (system)
   Genes: ECH1 or ECI1 or ECI2 or EHHADH or ECI1 or ECI2

30. HMR_3364, EC 1.3.3.6
   O2 + palmitoleoyl-CoA -> H2O2 + trans,cis-hexadeca-2,9-dienoyl-CoA  (system)
   Genes: ACOX3 or ACOX1

31. HMR_3365, EC 4.2.1.17
   H2O + trans,cis-hexadeca-2,9-dienoyl-CoA -> (S)-3-hydroxypalmitoleoyl-CoA  (system)
   Genes: HADHA or ECHS1 or EHHADH

32. HMR_3367, EC 1.1.1.211, 1.1.1.35
   (S)-3-hydroxypalmitoleoyl-CoA + NAD+ -> 3-oxopalmitoleoyl-CoA + H+ + NADH  (system)
   Genes: EHHADH or HSD17B4 or HSD17B10 or HADHA or HADH

33. HMR_3368, EC 1.1.1.211, 2.3.1.16
   3-oxopalmitoleoyl-CoA + CoA -> (7Z)-tetradecenoyl-CoA + acetyl-CoA  (system)
   Genes: ACAA1 or MYO5B or HADHA or HADHB or ACAA2

34. HMR_3369, EC 1.3.3.6
   (7Z)-tetradecenoyl-CoA + O2 -> H2O2 + trans,cis-myristo-2,7-dienoyl-CoA  (system)
   Genes: ACOX3 or ACOX1

35. HMR_3370, EC 4.2.1.17
   H2O + trans,cis-myristo-2,7-dienoyl-CoA -> cis-(3S)-hydroxytetradec-7-enoyl-CoA  (system)
   Genes: HADHA or ECHS1 or EHHADH

36. HMR_3372, EC 1.1.1.211, 1.1.1.35
   cis-(3S)-hydroxytetradec-7-enoyl-CoA + NAD+ -> 3-oxomyrist-7-enoyl-CoA + H+ + NADH  (system)
   Genes: EHHADH or HSD17B4 or HSD17B10 or HADHA or HADH

37. HMR_3373, EC 1.1.1.211, 2.3.1.16
   3-oxomyrist-7-enoyl-CoA + CoA -> (5Z)-dodecenoyl-CoA + acetyl-CoA  (system)
   Genes: ACAA1 or MYO5B or HADHA or HADHB or ACAA2

38. HMR_3375, EC 5.3.3.-, 5.3.3.8
   (2E)-dodecenoyl-CoA <-> (5Z)-dodecenoyl-CoA  (system)
   Genes: ECH1 or ECI1 or ECI2 or EHHADH or ECI1 or ECI2

Genes: ACOX3, ACOX1, EHHADH, HSD17B4, ACAA1, MYO5B, HADHA, ECHS1, HSD17B10, HADH, HADHB, ACAA2, ECH1, ECI1, ECI2

Subsystem: Beta oxidation of unsaturated fatty acids (n-9) (peroxisomal)